A KEGG organism pathway
Organism: Arthrobacter sp. Helios (Prokaryotes > Bacteria > Actinomycetota > Arthrobacter)
Projected from a reference pathway through KEGG orthologs, so not all of it need apply to this organism.
Only part of this genome's gene assignments is listed here. (part 2 of 2)

[Further reactions]
  L-Glutamine <=> Carbamoyl phosphate. 2 ATP + L-Glutamine + HCO3- + H2O <=> 2 ADP + Orthophosphate + L-Glutamate + Carbamoyl phosphate (R00575, EC 6.3.5.5). Catalysed by carbamoyl-phosphate synthase large subunit: carB (ArtHe_06775); carbamoyl-phosphate synthase small subunit: carA (ArtHe_06780).
  Carbamoyl phosphate <=> L-Citrulline. Carbamoyl phosphate + L-Ornithine <=> Orthophosphate + L-Citrulline (R01398, EC 2.1.3.3). Catalysed by ornithine carbamoyltransferase: argF (ArtHe_03840).
  N-(5-Phospho-D-ribosyl)anthranilate <=> 1-(2-Carboxyphenylamino)-1-deoxy-D-ribulose 5-phosphate (R03509, EC 5.3.1.24). Catalysed by phosphoribosyl isomerase A: priA.
  Indoleglycerol phosphate <=> L-Tryptophan. L-Serine + Indoleglycerol phosphate <=> L-Tryptophan + D-Glyceraldehyde 3-phosphate + H2O (R02722, EC 4.2.1.20). Catalysed by tryptophan synthase alpha chain: trpA.
  Prephenate <=> Phenylpyruvate. Prephenate <=> Phenylpyruvate + H2O + CO2 (R01373, EC 4.2.1.51). Catalysed by prephenate dehydratase: pheA (ArtHe_15295).
  Phenylpyruvate <=> L-Phenylalanine. L-Phenylalanine + 2-Oxoglutarate <=> Phenylpyruvate + L-Glutamate (R00694, EC 2.6.1.1). Catalysed by aspartate aminotransferase: ArtHe_03500.
  L-Arogenate <=> L-Phenylalanine. L-Arogenate <=> L-Phenylalanine + H2O + CO2 (R00691, EC 4.2.1.51). Catalysed by prephenate dehydratase: pheA.
  Acetate <=> Acetyl-CoA. ATP + Acetate + CoA <=> AMP + Diphosphate + Acetyl-CoA (R00235, EC 6.2.1.1). Catalysed by acetyl-CoA synthetase: acs (ArtHe_11805), acs (ArtHe_15840).
  cis-beta-D-Glucosyl-2-hydroxycinnamate <=> cis-2-Hydroxycinnamate. cis-beta-D-Glucosyl-2-hydroxycinnamate + H2O <=> cis-2-Hydroxycinnamate + D-Glucose (R04998, EC 3.2.1.21). Catalysed by beta-glucosidase: ArtHe_01280.
  Acetaldehyde <=> Acetate. Acetaldehyde + NADP+ + H2O <=> Acetate + NADPH + H+ (R00711, EC 1.2.1.-). Catalysed by aldehyde dehydrogenase: ArtHe_11155.
  L-Aspartate <=> Oxaloacetate. L-Aspartate + 2-Oxoglutarate <=> Oxaloacetate + L-Glutamate (R00355, EC 2.6.1.1). Catalysed by aspartate aminotransferase: ArtHe_03500.
  Phosphoenolpyruvate + Glycerone <=> Pyruvate + Glycerone phosphate (R01012, EC 2.7.1.121). Catalysed by phosphoenolpyruvate---glycerone phosphotransferase subunit DhaK: dhaK (ArtHe_15435).
  Pyruvate <=> Phosphoenolpyruvate. ATP + Pyruvate <=> ADP + Phosphoenolpyruvate (R00200, EC 2.7.1.40). Catalysed by pyruvate kinase: pyk (ArtHe_05270).
  Pyruvate <=> Acetyl-CoA. Pyruvate + CoA + NAD+ <=> Acetyl-CoA + CO2 + NADH + H+ (R00209, EC 1.2.1.104). Catalysed by pyruvate dehydrogenase E1 component: aceE (ArtHe_08005), aceE (ArtHe_10935), aceE (ArtHe_12475); dihydrolipoyl dehydrogenase: lpdA; pyruvate dehydrogenase E2 component (dihydrolipoyllysine-residue acetyltransferase): sucB (ArtHe_04575).
  Dopamine <=> 3,4-Dihydroxyphenylacetaldehyde. Dopamine + H2O + Oxygen <=> 3,4-Dihydroxyphenylacetaldehyde + Ammonia + Hydrogen peroxide (R04300, EC 1.4.3.21). Catalysed by primary-amine oxidase: ArtHe_14340.
  L-Tyrosine <=> 3-(4-Hydroxyphenyl)pyruvate. L-Tyrosine + 2-Oxoglutarate <=> 3-(4-Hydroxyphenyl)pyruvate + L-Glutamate (R00734, EC 2.6.1.1). Catalysed by aspartate aminotransferase: ArtHe_03500.
  Dimethylallyl diphosphate <=> tRNA containing 6-isopentenyladenosine. Dimethylallyl diphosphate + tRNA adenine <=> Diphosphate + tRNA containing 6-isopentenyladenosine (R01122, EC 2.5.1.75). Catalysed by tRNA dimethylallyltransferase: miaA (ArtHe_03675).
  L-Valine <=> 3-Methyl-2-oxobutanoic acid. L-Valine + Pyruvate <=> 3-Methyl-2-oxobutanoic acid + L-Alanine (R01215, EC 2.6.1.66). Catalysed by alanine-synthesizing transaminase: ArtHe_10080.
  2-Oxoglutarate <=> Succinyl-CoA. 2-Oxoglutarate + CoA + NAD+ <=> Succinyl-CoA + CO2 + NADH + H+ (R08549, EC 1.2.1.105). Catalysed by dihydrolipoyl dehydrogenase: lpdA; multifunctional 2-oxoglutarate metabolism enzyme: ArtHe_09125.
  L-Glutamate <=> 2-Oxoglutarate. 2 L-Glutamate + NADP+ <=> L-Glutamine + 2-Oxoglutarate + NADPH + H+ (R00114, EC 1.4.1.13). Catalysed by glutamate synthase (NADPH) large chain: gltB (ArtHe_05260).
  L-Glutamate <=> L-Glutamyl 5-phosphate. ATP + L-Glutamate <=> ADP + L-Glutamyl 5-phosphate (R00239, EC 2.7.2.11). Catalysed by glutamate 5-kinase: proB (ArtHe_07650).
  N-Acetyl-L-glutamate <=> N-Acetyl-L-glutamate 5-phosphate. ATP + N-Acetyl-L-glutamate <=> ADP + N-Acetyl-L-glutamate 5-phosphate (R02649, EC 2.7.2.8). Catalysed by acetylglutamate kinase: argB (ArtHe_03830).
  Uroporphyrinogen I <=> Coproporphyrinogen I. Uroporphyrinogen I <=> Coproporphyrinogen I + 4 CO2 (R04972, EC 4.1.1.37). Catalysed by uroporphyrinogen decarboxylase: hemE.
  Coproporphyrinogen III <=> Coproporphyrin III. Coproporphyrinogen III + 3 Oxygen <=> Coproporphyrin III + 3 Hydrogen peroxide (R04178, EC 1.3.3.15). Catalysed by protoporphyrinogen/coproporphyrinogen III oxidase: hemG.
  3-Phospho-D-glycerate <=> 3-Phosphonooxypyruvate. 3-Phospho-D-glycerate + NAD+ <=> 3-Phosphonooxypyruvate + NADH + H+ (R01513, EC 1.1.1.95). Catalysed by D-3-phosphoglycerate dehydrogenase / 2-oxoglutarate reductase: serA (ArtHe_08570).
  L-Serine <=> Pyruvate. L-Serine <=> Pyruvate + Ammonia (R00220, EC 4.3.1.19). Catalysed by threonine dehydratase: ilvA (ArtHe_02265).
  L-Serine <=> O-Phospho-L-serine. O-Phospho-L-serine + H2O <=> L-Serine + Orthophosphate (R00582, EC 3.1.3.3). Catalysed by phosphoserine phosphatase: serB (ArtHe_06125).
  O-Phospho-L-serine <=> 3-Phosphonooxypyruvate. O-Phospho-L-serine + 2-Oxoglutarate <=> 3-Phosphonooxypyruvate + L-Glutamate (R04173, EC 2.6.1.52). Catalysed by phosphoserine aminotransferase: serC (ArtHe_00455).
  2-(2'-Methylthio)ethylmalic acid <=> 3-(2'-Methylthio)ethylmalic acid (R08620, EC 4.2.1.170). Catalysed by 3-isopropylmalate/(R)-2-methylmalate dehydratase large subunit: leuC.
  2-Oxo-5-methylthiopentanoic acid <=> Homomethionine. 2-Oxo-5-methylthiopentanoic acid + L-Amino acid <=> Homomethionine + 2-Oxo acid (R08622, EC 2.6.1.-). Catalysed by branched-chain amino acid aminotransferase: ArtHe_08515.
  2-Phospho-D-glycerate <=> Phosphoenolpyruvate. 2-Phospho-D-glycerate <=> Phosphoenolpyruvate + H2O (R00658, EC 4.2.1.11). Catalysed by enolase 1/2/3: eno (ArtHe_02185).
  Ammonia <=> L-Glutamine. L-Glutamine + H2O <=> L-Glutamate + Ammonia (R00256, EC 3.5.1.2, 6.3.5.5). Catalysed by glutaminase: glsA (ArtHe_01705), glsA (ArtHe_05790); carbamoyl-phosphate synthase large subunit: carB; carbamoyl-phosphate synthase small subunit: carA; phosphoribosylformylglycinamidine synthase subunit PurQ / glutaminase: purQ (ArtHe_16020).
  L-Proline <=> (S)-1-Pyrroline-5-carboxylate. L-Proline + NAD+ <=> (S)-1-Pyrroline-5-carboxylate + NADH + H+ (R01248, EC 1.5.1.2). Catalysed by pyrroline-5-carboxylate reductase: proC (ArtHe_11655).
  L-Proline <=> (S)-1-Pyrroline-5-carboxylate. L-Proline + NADP+ <=> (S)-1-Pyrroline-5-carboxylate + NADPH + H+ (R01251, EC 1.5.1.2). Catalysed by pyrroline-5-carboxylate reductase: proC.
  ADP <=> ATP. ATP + NDP <=> ADP + Nucleoside triphosphate (R00331, EC 2.7.4.6). Catalysed by nucleoside-diphosphate kinase: ndk (ArtHe_07685).
  N-Acetyl-L-glutamate 5-semialdehyde <=> N-Acetyl-L-glutamate 5-phosphate. N-Acetyl-L-glutamate 5-semialdehyde + Orthophosphate + NADP+ <=> N-Acetyl-L-glutamate 5-phosphate + NADPH + H+ (R03443, EC 1.2.1.38). Catalysed by N-acetyl-gamma-glutamyl-phosphate reductase: argC (ArtHe_03820).
  N-Methylputrescine <=> 1-Methylpyrrolinium. N-Methylputrescine + Oxygen + H+ <=> 1-Methylpyrrolinium + Hydrogen peroxide + Ammonia (R04027, EC 1.4.3.21). Catalysed by primary-amine oxidase: ArtHe_14340.
  D-Ribulose 5-phosphate <=> D-Xylulose 5-phosphate (R01529, EC 5.1.3.1). Catalysed by ribulose-phosphate 3-epimerase: rpe (ArtHe_05095).
  D-Fructose 6-phosphate <=> D-Fructose 1,6-bisphosphate. ATP + D-Fructose 6-phosphate <=> ADP + D-Fructose 1,6-bisphosphate (R00756, EC 2.7.1.11). Catalysed by ATP-dependent phosphofructokinase / diphosphate-dependent phosphofructokinase: ArtHe_10730.
  D-Fructose 1,6-bisphosphate <=> Glycerone phosphate + D-Glyceraldehyde 3-phosphate (R01068, EC 4.1.2.13). Catalysed by fructose-bisphosphate aldolase, class II: fbaA (ArtHe_15760).
  D-Glyceraldehyde 3-phosphate <=> Glycerone phosphate (R01015, EC 5.3.1.1). Catalysed by triosephosphate isomerase (TIM): tpiA (ArtHe_05995).
  D-Glyceraldehyde 3-phosphate + D-Fructose 6-phosphate <=> D-Erythrose 4-phosphate + D-Xylulose 5-phosphate. D-Fructose 6-phosphate + D-Glyceraldehyde 3-phosphate <=> D-Erythrose 4-phosphate + D-Xylulose 5-phosphate (R01067, EC 2.2.1.1). Catalysed by transketolase: tkt (ArtHe_06030).
  D-Glyceraldehyde 3-phosphate + Sedoheptulose 7-phosphate <=> D-Xylulose 5-phosphate + D-Ribose 5-phosphate. Sedoheptulose 7-phosphate + D-Glyceraldehyde 3-phosphate <=> D-Ribose 5-phosphate + D-Xylulose 5-phosphate (R01641, EC 2.2.1.1). Catalysed by transketolase: tkt.
  D-Glyceraldehyde 3-phosphate + Sedoheptulose 7-phosphate <=> D-Erythrose 4-phosphate + D-Fructose 6-phosphate. Sedoheptulose 7-phosphate + D-Glyceraldehyde 3-phosphate <=> D-Erythrose 4-phosphate + D-Fructose 6-phosphate (R08575, EC 2.2.1.2). Catalysed by transaldolase: tal (ArtHe_06025).
  D-Fructose 6-phosphate <=> D-Fructose 1,6-bisphosphate. D-Fructose 1,6-bisphosphate + H2O <=> D-Fructose 6-phosphate + Orthophosphate (R00762, EC 3.1.3.11). Catalysed by fructose-1,6-bisphosphatase II: glpX (ArtHe_02355).
  D-Fructose 6-phosphate <=> D-Fructose 1,6-bisphosphate. Diphosphate + D-Fructose 6-phosphate <=> Orthophosphate + D-Fructose 1,6-bisphosphate (R00764, EC 2.7.1.90). Catalysed by ATP-dependent phosphofructokinase / diphosphate-dependent phosphofructokinase: ArtHe_10730.
  2-Oxoadipate <=> Glutaryl-CoA. 2-Oxoadipate + CoA + NAD+ <=> Glutaryl-CoA + CO2 + NADH + H+ (R01933, EC 1.2.1.-). Catalysed by dihydrolipoyl dehydrogenase: lpdA.
  Indole <=> L-Tryptophan. L-Serine + Indole <=> L-Tryptophan + H2O (R00674, EC 4.2.1.20). Catalysed by tryptophan synthase alpha chain: trpA.
  D-Glucose 1-phosphate <=> alpha-D-Glucose 6-phosphate (R00959, EC 5.4.2.2). Catalysed by phosphoglucomutase: pgm (ArtHe_15260).
  beta-D-Glucose 6-phosphate <=> D-Glucono-1,5-lactone 6-phosphate. beta-D-Glucose 6-phosphate + NADP+ <=> D-Glucono-1,5-lactone 6-phosphate + NADPH + H+ (R02736, EC 1.1.1.363, 1.1.1.49). Catalysed by glucose-6-phosphate 1-dehydrogenase: zwf (ArtHe_06015).
  D-Glucono-1,5-lactone 6-phosphate <=> 6-Phospho-D-gluconate. D-Glucono-1,5-lactone 6-phosphate + H2O <=> 6-Phospho-D-gluconate (R02035, EC 3.1.1.31). Catalysed by 6-phosphogluconolactonase: pgl (ArtHe_06005).
  6-Phospho-D-gluconate <=> D-Ribulose 5-phosphate. 6-Phospho-D-gluconate + NADP+ <=> D-Ribulose 5-phosphate + CO2 + NADPH + H+ (R01528, EC 1.1.1.44). Catalysed by 6-phosphogluconate dehydrogenase: gndA (ArtHe_07965), gnd (ArtHe_14900).
  6-Phospho-D-gluconate <=> D-Ribulose 5-phosphate. 6-Phospho-D-gluconate + NAD+ <=> D-Ribulose 5-phosphate + CO2 + NADH + H+ (R10221, EC 1.1.1.343). Catalysed by 6-phosphogluconate dehydrogenase: gndA, gnd.
  beta-D-Glucose 6-phosphate <=> D-Glucono-1,5-lactone 6-phosphate. beta-D-Glucose 6-phosphate + NAD+ <=> D-Glucono-1,5-lactone 6-phosphate + NADH + H+ (R10907, EC 1.1.1.363). Catalysed by glucose-6-phosphate 1-dehydrogenase: zwf.
  D-Glucose 1-phosphate <=> D-Glucose 6-phosphate (R08639, EC 5.4.2.2). Catalysed by phosphoglucomutase: pgm.
  Starch <=> D-Glucose 1-phosphate. Starch + Orthophosphate <=> Amylose + D-Glucose 1-phosphate (R02111, EC 2.4.1.1). Catalysed by glycogen phosphorylase: glgP (ArtHe_17790); 4-alpha-glucanotransferase: malQ (ArtHe_12610).
  Starch <=> Maltose + Dextrin. Starch <=> Dextrin + Maltose (R02112, EC 3.2.1.1). Catalysed by maltose alpha-D-glucosyltransferase / alpha-amylase: treS (ArtHe_17800).
  Maltodextrin <=> Maltose. Maltodextrin + H2O <=> Maltose (R11262, EC 3.2.1.1). Catalysed by maltose alpha-D-glucosyltransferase / alpha-amylase: treS.
  O-Succinyl-L-homoserine <=> Succinate + L-Cystathionine. O-Succinyl-L-homoserine + L-Cysteine <=> L-Cystathionine + Succinate (R03260, EC 2.5.1.48). Catalysed by cystathionine gamma-synthase: ArtHe_10910.
  Succinate <=> Succinyl-CoA. ATP + Succinate + CoA <=> ADP + Orthophosphate + Succinyl-CoA (R00405, EC 6.2.1.5). Catalysed by succinyl-CoA synthetase alpha subunit: sucD (ArtHe_00570); succinyl-CoA synthetase beta subunit: sucC (ArtHe_00565).
  Succinate <=> Fumarate. Quinone + Succinate <=> Hydroquinone + Fumarate (R02164, EC 1.3.5.1). Catalysed by succinate dehydrogenase flavoprotein subunit: sdhA (ArtHe_02115); succinate dehydrogenase cytochrome b subunit: sdhC (ArtHe_02125); succinate dehydrogenase membrane anchor subunit: ArtHe_02120.
  L-Threonine <=> 2-Oxobutanoate. L-Threonine <=> 2-Oxobutanoate + Ammonia (R00996, EC 4.3.1.19). Catalysed by threonine dehydratase: ilvA.
  Penicillin <=> Penicilloic acid. Penicillin + H2O <=> Penicilloic acid (R06363, EC 3.5.2.6). Catalysed by beta-lactamase class A: bla (ArtHe_07185).
  Aminofructose 6-phosphate <=> Iminoerythrose 4-phosphate. Aminofructose 6-phosphate + D-Ribose 5-phosphate <=> Iminoerythrose 4-phosphate + Sedoheptulose 7-phosphate (R06590, EC 2.2.1.1). Catalysed by transketolase: tkt.
  Cadaverine <=> 5-Aminopentanal. Cadaverine + H2O + Oxygen <=> 5-Aminopentanal + Ammonia + Hydrogen peroxide (R06740, EC 1.4.3.21). Catalysed by primary-amine oxidase: ArtHe_14340.
  IMP <=> 1-(5'-Phosphoribosyl)-5-formamido-4-imidazolecarboxamide. IMP + H2O <=> 1-(5'-Phosphoribosyl)-5-formamido-4-imidazolecarboxamide (R01127, EC 3.5.4.10). Catalysed by phosphoribosylaminoimidazolecarboxamide formyltransferase / IMP cyclohydrolase: purH (ArtHe_01910).
  Xanthosine 5'-phosphate <=> Xanthine. Xanthosine 5'-phosphate + Diphosphate <=> Xanthine + 5-Phospho-alpha-D-ribose 1-diphosphate (R02142, EC 2.4.2.8). Catalysed by hypoxanthine phosphoribosyltransferase: hpt (ArtHe_15350).
  Ethanol <=> Acetaldehyde. Ethanol + NAD+ <=> Acetaldehyde + NADH + H+ (R00754, EC 1.1.1.1). Catalysed by alcohol dehydrogenase, propanol-preferring: ArtHe_12375.
  5-Phosphoribosylamine <=> 5-Phospho-alpha-D-ribose 1-diphosphate. 5-Phosphoribosylamine + Diphosphate + L-Glutamate <=> L-Glutamine + 5-Phospho-alpha-D-ribose 1-diphosphate + H2O (R01072, EC 2.4.2.14). Catalysed by amidophosphoribosyltransferase: purF (ArtHe_11910).
  L-Leucine <=> 4-Methyl-2-oxopentanoate. L-Leucine + 2-Oxoglutarate <=> 4-Methyl-2-oxopentanoate + L-Glutamate (R01090, EC 2.6.1.42). Catalysed by branched-chain amino acid aminotransferase: ArtHe_08515.
  Prunasin <=> Mandelonitrile. Prunasin + H2O <=> Mandelonitrile + D-Glucose (R02558, EC 3.2.1.21). Catalysed by beta-glucosidase: ArtHe_01280.
  Prunasin <=> Amygdalin. Prunasin + D-Glucose <=> Amygdalin + H2O (R02985, EC 3.2.1.21). Catalysed by beta-glucosidase: ArtHe_01280.
  5-Phosphoribosylamine <=> 5'-Phosphoribosylglycinamide. ATP + 5-Phosphoribosylamine + Glycine <=> ADP + Orthophosphate + 5'-Phosphoribosylglycinamide (R04144, EC 6.3.4.13). Catalysed by phosphoribosylamine---glycine ligase: purD (ArtHe_11890).
  5'-Phosphoribosylglycinamide <=> 5'-Phosphoribosyl-N-formylglycinamide. 10-Formyltetrahydrofolate + 5'-Phosphoribosylglycinamide <=> Tetrahydrofolate + 5'-Phosphoribosyl-N-formylglycinamide (R04325, EC 2.1.2.2). Catalysed by phosphoribosylglycinamide formyltransferase 1: purN (ArtHe_01865).
  5'-Phosphoribosyl-N-formylglycinamide <=> 2-(Formamido)-N1-(5'-phosphoribosyl)acetamidine. ATP + 5'-Phosphoribosyl-N-formylglycinamide + L-Glutamine + H2O <=> ADP + Orthophosphate + 2-(Formamido)-N1-(5'-phosphoribosyl)acetamidine + L-Glutamate (R04463, EC 6.3.5.3). Catalysed by phosphoribosylformylglycinamidine synthase subunit PurS: purS (ArtHe_16025); phosphoribosylformylglycinamidine synthase subunit PurQ / glutaminase: purQ; phosphoribosylformylglycinamidine synthase subunit PurL: purL (ArtHe_16015).
  2-(Formamido)-N1-(5'-phosphoribosyl)acetamidine <=> Aminoimidazole ribotide. ATP + 2-(Formamido)-N1-(5'-phosphoribosyl)acetamidine <=> ADP + Orthophosphate + Aminoimidazole ribotide (R04208, EC 6.3.3.1). Catalysed by phosphoribosylformylglycinamidine cyclo-ligase: purM (ArtHe_11915).
  5-Carboxyamino-1-(5-phospho-D-ribosyl)imidazole <=> 1-(5-Phospho-D-ribosyl)-5-amino-4-imidazolecarboxylate (R07405, EC 5.4.99.18). Catalysed by 5-(carboxyamino)imidazole ribonucleotide mutase: purE (ArtHe_02380).
  1-(5'-Phosphoribosyl)-5-amino-4-(N-succinocarboxamide)-imidazole <=> 1-(5'-Phosphoribosyl)-5-amino-4-imidazolecarboxamide. 1-(5'-Phosphoribosyl)-5-amino-4-(N-succinocarboxamide)-imidazole <=> Fumarate + 1-(5'-Phosphoribosyl)-5-amino-4-imidazolecarboxamide (R04559, EC 4.3.2.2). Catalysed by adenylosuccinate lyase: purB (ArtHe_14185).
  1-(5'-Phosphoribosyl)-5-amino-4-imidazolecarboxamide <=> 1-(5'-Phosphoribosyl)-5-formamido-4-imidazolecarboxamide. 10-Formyltetrahydrofolate + 1-(5'-Phosphoribosyl)-5-amino-4-imidazolecarboxamide <=> Tetrahydrofolate + 1-(5'-Phosphoribosyl)-5-formamido-4-imidazolecarboxamide (R04560, EC 2.1.2.3). Catalysed by phosphoribosylaminoimidazolecarboxamide formyltransferase / IMP cyclohydrolase: purH.
  UDP-glucose <=> D-Glucose 1-phosphate. UTP + D-Glucose 1-phosphate <=> Diphosphate + UDP-glucose (R00289, EC 2.7.7.9). Catalysed by UTP--glucose-1-phosphate uridylyltransferase: galU (ArtHe_10130).
  Sucrose <=> D-Fructose. Sucrose + H2O <=> D-Fructose + D-Glucose (R00801, EC 3.2.1.20). Catalysed by alpha-glucosidase: ArtHe_00015.
  alpha,alpha'-Trehalose 6-phosphate <=> alpha,alpha-Trehalose. alpha,alpha'-Trehalose 6-phosphate + H2O <=> alpha,alpha-Trehalose + Orthophosphate (R02778, EC 3.1.3.12). Catalysed by trehalose 6-phosphate phosphatase: otsB (ArtHe_00035).
  (S)-3-Methyl-2-oxopentanoic acid + Enzyme N6-(lipoyl)lysine <=> [Dihydrolipoyllysine-residue (2-methylpropanoyl)transferase] S-(2-methylbutanoyl)dihydrolipoyllysine + CO2 (R04225, EC 1.2.4.4). Catalysed by 2-oxoisovalerate dehydrogenase E1 component subunit alpha: pdhA (ArtHe_03335), pdhA (ArtHe_14160).
  Enzyme N6-(dihydrolipoyl)lysine + NAD+ <=> Enzyme N6-(lipoyl)lysine + NADH + H+ (R07618, EC 1.8.1.4). Catalysed by dihydrolipoyl dehydrogenase: lpdA.

[Other genes on the map]
  ArtHe_01605: hydrolase [K12251; EC 3.5.1.53]

This pathway is Biosynthesis of secondary metabolites - Arthrobacter sp. Helios.
KEGG pathway artl01110

[Modules complete in this genome]
  Valine/isoleucine biosynthesis, pyruvate => valine / 2-oxobutanoate => isoleucine (M00019)
  Cysteine biosynthesis, serine => cysteine (M00021)
  Histidine biosynthesis, PRPP => histidine (M00026)
  Pantothenate biosynthesis, valine/L-aspartate => pantothenate (M00119)
  C5 isoprenoid biosynthesis, non-mevalonate pathway (M00096)
  Leucine biosynthesis, 2-oxoisovalerate => 2-oxoisocaproate (M00432)
  dTDP-L-Rha biosynthesis, Glc-1P => dTDP-L-Rha (M00793)
